888050.3 (emmamglass/ProbioticsAndWomensHealth): Exchange and demand reactions
Organism: Schaalia cardiffensis F0333
46 reactions.

Boundary reactions, extracellular, both ways: Phosphate; L-Alanine; Deoxycytidine; K+; Riboflavin; L-Proline; PAN; BIOT; Na+; Ca2+; Mg; L-Leucine; L-Methionine; Folate; D-Fructose; Nicotinamide; Mn2+; Co2+; Oxaloacetate; Citrate; Fe2+; Citrulline; Pyridoxol; L-Tryptophan; L-Cysteine; Thyminose; L-Phenylalanine; Thiamin; L-Valine; Cl-; L-Tyrosine; H+; H2O; L-Arginine; L-Asparagine; L-Aspartate; L-Glutamine; L-Glutamate; Glycine; L-Histidine; L-Isoleucine; L-Lysine; L-Serine; L-Threonine; D-Glucose.
Boundary reactions, cytosol, leaves the system: Biomass.